One subsystem of Generated by homology with MetaCyc database (JunGeng/Microbiota-D3), a genome-scale metabolic model of Blautia hansenii DSM 20583: 3 reactions and 5 genes.

- D-glucose-6-phosphate <=> beta-D-fructofuranose 6-phosphate in the system. phosphohexose isomerase;phosphoglucose isomerase;glucose-6-phosphate isomerase;Glucose-6-phosphate isomerase;glucose 6-phosphate isomerase (EC 5.3.1.9), encoded by CGC63_RS15535 or CGC63_RS01960 or CGC63_RS04525.
- beta-D-fructofuranose 6-phosphate + L-glutamine <=> D-Glucosamine phosphate + L-glutamate in the system. glutamine:fructose-6-phosphate amidotransferase;D-glucosamine-6-phosphate synthase;glutaminemdashfructose-6-phosphate transaminase;glucosamine:fructose-6-phosphate aminotransferase;L-glutaminemdashD-fructose-6-phosphate aminotransferase;glucosamine-fructose-6-phosphate aminotransferase (EC 2.6.1.16), encoded by glmS.
- D-Glucosamine phosphate <=> alpha-D-glucosamine 1-phosphate in the system. phosphoglucosamine mutase (EC 5.4.2.10), encoded by glmM.

Subsystem: UDP-N-acetyl-D-glucosamine biosynthesis I